Exchange and demand reactions in Lactiplantibacillus plantarum
Subsystem of Lactobacillus plantarum strain RI-029 (Tjmoutinho/Lactobacillus), a genome-scale metabolic model of Lactiplantibacillus plantarum. It holds 100 reactions.

Boundary reactions, extracellular, both ways: H+; L-methionine R-oxide; Pb; Glycine; L-alanylglycine; ala-L-Thr-L; ala-L-glu-L; Salicin; Cd2+; GLUM; D-Fructose; Glycerol-3-phosphate; H2O; L-Glutamate; Na+; Cu2+; D-Mannitol; Cys-Gly; GLCN; NH3; Fe2+; Maltose; Glycerol; Gly-Met; Phosphate; L-Methionine; Choline sulfate; Zn2+; Choline; ala-L-asp-L; Sucrose; Dulcose; Gly-Phe; D-Serine; L-Serine; Xylose; Ferrichrome; D-Methionine; N-Acetyl-D-glucosamine; Butyro-betaine; Gly-Cys; Ursin; XAN; Gly-Gln; Allantoin; Riboflavin; Sorbitol; D-Alanine; L-Malate; 2-Oxoglutarate; Cytosine; Mg; D-Mannose; Thiamin; L-Lactate; L-Lysine; BET; Gly-Tyr; fe3; Mn2+; Co2+; ARSENOBETAINE; L-Methionine S-oxide; Hg2+; Ala-Leu; gly-asp-L; D-Glucose; TRHL; D-Ribose; HYXN; crotonobetaine; gly-pro-L; Gly-Leu; BIOT; O2; gly-glu-L; Ala-Gln; Uracil; L-Glutamine; met-L-ala-L; gly-asn-L; K+; Ala-His; CELB; CO2; Menaquinone 7; Spermidine; Sulfate; Lanosterol; L-Tryptophan; Heme; ocdca; Nicotinamide ribonucleotide; L-Isoleucine; Folate; PAN; Ca2+; L-Valine; Cl-.

Boundary reactions, cytosol, both ways: Biomass.